Nucleotides in an organism or community that the file does not name
Subsystem of SRR9220176.asm1 (Gibbons-Lab/2021_microbiome_course_data), a genome-scale metabolic model of an organism or community that the file does not name. It holds 5 reactions and 4 genes.
The model file names no subsystems; reactions are grouped by the subsystem or pathway that their identifiers have in BiGG, VMH, KEGG or MetaCyc, so a group may be only a fragment of its pathway.

reaction | equation | compartment | EC | gene rule | PMID
ADKd: Adenylate kinase (d form) | DAMP + DATP <-> 2 DADP | cytosol | - | k141_207_18 | -
ADPGLC: ADPglucose diphosphatase | ADPglucose + H2O -> AMP + D-Glucose 1-phosphate + 2 H+ | cytosol | 3.6.1.13, 3.6.1.21, 3.6.1.9 | k141_367_33 | -
CPK1: Adenylate kinase | CMP + CTP <-> 2 CDP | cytosol | - | k141_207_18 | -
CYTK2_1: Adenylate kinase | CTP + DCMP <-> CDP + DCDP | cytosol | - | k141_207_18 | -
SADT: Sulfate adenylyltransferase | ATP + H+ + Sulfate -> Adenosine 5'-phosphosulfate + Diphosphate | cytosol | 2.7.7.4 | k141_67_10 and k141_67_9 | -

Genes: k141_207_18, k141_367_33, k141_67_10, k141_67_9